# Cardiolipin Biosynthesis CL(i-13:0/14:0/i-20:0/i-21:0) (PW233365)

Organism: Homo sapiens
Category: Metabolic

## Description
Cardiolipin (CL) is an important component of the inner mitochondrial membrane where it constitutes about 20% of the total lipid composition. It is essential for the optimal function of numerous enzymes that are involved in mitochondrial energy metabolism (Wikipedia). Cardiolipin biosynthesis occurs mainly in the mitochondria, but there also exists an alternative synthesis route for CDP-diacylglycerol that takes place in the endoplasmic reticulum. This second route may supplement this pathway. All membrane-localized enzymes are coloured dark green in the image. First, dihydroxyacetone phosphate (or glycerone phosphate) from glycolysis is used by the cytosolic enzyme glycerol-3-phosphate dehydrogenase [NAD(+)] to synthesize sn-glycerol 3-phosphate. Second, the mitochondrial outer membrane enzyme glycerol-3-phosphate acyltransferase esterifies an acyl-group to the sn-1 position of sn-glycerol 3-phosphate to form 1-acyl-sn-glycerol 3-phosphate (lysophosphatidic acid or LPA). Third, the enzyme 1-acyl-sn-glycerol-3-phosphate acyltransferase converts LPA into phosphatidic acid (PA or 1,2-diacyl-sn-glycerol 3-phosphate) by esterifying an acyl-group to the sn-2 position of the glycerol backbone. PA is then transferred to the inner mitochondrial membrane to continue cardiolipin synthesis. Fourth, magnesium-dependent phosphatidate cytidylyltransferase catalyzes the conversion of PA into CDP-diacylglycerol. Fifth, CDP-diacylglycerol--glycerol-3-phosphate 3-phosphatidyltransferase synthesizes phosphatidylglycerophosphate (PGP). Sixth, phosphatidylglycerophosphatase and protein-tyrosine phosphatase dephosphorylates PGP to form phosphatidylglycerol (PG). Last, cardiolipin synthase catalyzes the synthesis of cardiolipin by transferring a phosphatidyl group from a second CDP-diacylglycerol to PG. It requires a divalent metal cation cofactor.

## Reactions among these elements
1. Dihydroxyacetone phosphate + NADH => Glycerol 3-phosphate + NAD; enzyme: Glycerol-3-phosphate dehydrogenase [NAD(+)], cytoplasmic (GPD1)
2. Isotridecanoyl-CoA + Glycerol 3-phosphate => Coenzyme A + LysoPA(i-13:0/0:0); enzyme: Glycerol-3-phosphate acyltransferase (GPAM)

## Proteins
Glycerol-3-phosphate dehydrogenase [NAD(+)], cytoplasmic (GPD1, P21695); 1-Acyl-sn-glycerol-3-phosphate acyltransferase epsilon (AGPAT5, Q9NUQ2); Phosphatidate cytidylyltransferase 2 (CDS2, O95674); CDP-diacylglycerol--glycerol-3-phosphate 3-phosphatidyltransferase, mitochondrial (PGS1, Q32NB8); Phosphatidylglycerophosphatase and protein-tyrosine phosphatase 1 (PTPMT1, Q8WUK0); Cardiolipin synthase (CRLS1, Q9UJA2); Glycerol-3-phosphate acyltransferase

## Genes in the diagram
GPAM

## Metabolites
CDP-DG(i-20:0/i-21:0); Coenzyme A; Cytidine monophosphate; Cytidine triphosphate; Dihydroxyacetone phosphate; Glycerol 3-phosphate; Hydrogen Ion; Isotridecanoyl-CoA; LysoPA(i-13:0/0:0); NAD; NADH; PG(16:0/16:0); Phosphate; Pyrophosphate; Tetradecanoyl-CoA ; Water

## References
PMID 16678169, PMID 21173190, PMID 22409430, PMID 16460752